EMBL GEMs Mycobacterium tuberculosis H37Rv: Methionine Metabolism
Organism: Mycobacterium tuberculosis H37Rv
16 reactions and 15 genes.
The model file names no subsystems; reactions are grouped by the subsystem or pathway that their identifiers have in BiGG, VMH, KEGG or MetaCyc, so a group may be only a fragment of its pathway.

1. Homoserine O trans acetylase (HSERTA), EC 2.3.1.31
   Acetyl-CoA + L-Homoserine <=> Coenzyme A + O Acetyl L homoserine  (cytosol)
   Genes: metA [NP_217858_1]

2. O acetylhomoserine  thiol  lyase (AHSERL2), EC 2.5.1.49
   Hydrogen sulfide + O Acetyl L homoserine => Acetate + H+ + L-Homocysteine  (cytosol)

3. Adenosylhomocysteinase (AHCi), EC 3.3.1.1
   S-Adenosyl-L-homocysteine + H2O <=> Adenosine + L-Homocysteine  (cytosol)
   Genes: sahH [NP_217765_1]

4. Cystathionine beta synthase (CYSTS), EC 4.2.1.22
   L-Homocysteine + L-Serine => L-Cystathionine + H2O  (cytosol)
   Genes: cbs [YP_177782_1]

5. Cystathionine b-lyase (CYSTL), EC 4.4.1.8
   L-Cystathionine + H2O => L-Homocysteine + Ammonium + Pyruvate  (cytosol)
   Genes: Rv0075 [NP_214589_1] or Rv2294 [NP_216810_1] or metC [NP_217857_1]

6. Homocysteine S-methyltransferase (HCYSMT), EC 2.1.1.10
   S-Adenosyl-L-methionine + L-Homocysteine => S-Adenosyl-L-homocysteine + H+ + L-Methionine  (cytosol)
   Genes: mmuM [NP_216974_1] or hemD [YP_177733_1]

7. S-adenosylhomocysteine nucleosidase (AHCYSNS), EC 3.2.2.9
   S-Adenosyl-L-homocysteine + H2O => Adenine + S-Ribosyl-L-homocysteine  (cytosol)
   Genes: mtn [NP_214605_1]

8. Methionine adenosyltransferase (METAT), EC 2.5.1.6
   ATP + H2O + L-Methionine => S-Adenosyl-L-methionine + Phosphate + Diphosphate  (cytosol)
   Genes: metK [NP_215908_1]

9. Methionine oxidation (spontaneous) (METOX1s)
   Hydrogen peroxide + L-Methionine => H2O + L-Methionine Sulfoxide  (cytosol)
   Genes: none (spontaneous)

10. L-methionine-S-oxide reductase (METSOXR1), EC 1.8.4.14
   L-Methionine Sulfoxide + Reduced thioredoxin => H2O + L-Methionine + Oxidized thioredoxin  (cytosol)
   Genes: msrA [NP_214651_1]

11. Methionine oxidation 2 (spontaneous) (METOX2s)
   Hydrogen peroxide + L-Methionine => H2O + L-methionine-R-sulfoxide  (cytosol)
   Genes: none (spontaneous)

12. L-methionine-R-sulfoxide reductase (METSOXR2), EC 1.8.4.14
   L-methionine-R-sulfoxide + Reduced thioredoxin => H2O + L-Methionine + Oxidized thioredoxin  (cytosol)
   Genes: msrB [NP_217190_1]

13. Methionine synthase (METS), EC 2.1.1.13
   5-Methyltetrahydrofolate + L-Homocysteine => H+ + L-Methionine + 5,6,7,8-Tetrahydrofolate  (cytosol)
   Genes: metH [NP_216640_1]

14. Homoserine O-succinyltransferase (HSST), EC 2.3.1.46
   L-Homoserine + Succinyl-CoA => Coenzyme A + O-Succinyl-L-homoserine  (cytosol)

15. O-succinylhomoserine lyase (L-cysteine) (SHSL1), EC 2.5.1.48
   L-Cysteine + O-Succinyl-L-homoserine => L-Cystathionine + H+ + Succinate  (cytosol)
   Genes: metZ [NP_214905_1] and metB [NP_215595_1]

16. O succinylhomoserine lyase  elimination   reversible (SHSL4r), EC 4.2.99.9
   H2O + O-Succinyl-L-homoserine => 2-Oxobutanoate + H+ + Ammonium + Succinate  (cytosol)
   Genes: metZ [NP_214905_1] and metB [NP_215595_1]

Genes: sahH, mtn, Rv0075, Rv2294, metC, cbs, mmuM, hemD, metA, metK, metH, msrA, msrB, metZ, metB